Cofactor and Prosthetic Group Biosynthesis in an organism or community that the file does not name
Subsystem of lane122s000605_bin.2.o (franciscozorrilla/soil_auxo), a genome-scale metabolic model of an organism or community that the file does not name. It holds 92 reactions and 80 genes.
The model file names no subsystems; reactions are grouped by the subsystem or pathway that their identifiers have in BiGG, VMH, KEGG or MetaCyc, so a group may be only a fragment of its pathway.

- Chorismate + L-Glutamine → 4-amino-4-deoxychorismate + L-Glutamate in the cytosol. 4-amino-4-deoxychorismate synthase (EC 2.6.1.85), encoded by k141_281240_flag_1_multi_4_0000_len_3179_2 or k141_535677_flag_1_multi_5_0000_len_5441_1 or (k141_281240_flag_1_multi_4_0000_len_3179_2 and k141_535677_flag_1_multi_5_0000_len_5441_1).
- 4-amino-4-deoxychorismate → 4-Aminobenzoate + H+ + Pyruvate in the cytosol. 4-aminobenzoate synthase (EC 4.1.3.38), no gene assigned.
- 4-Aminobenzoate + 6-hydroxymethyl-dihydropterin pyrophosphate → Dihydropteroate + Diphosphate in the cytosol. Dihydropteroate synthase (EC 2.5.1.15), encoded by k141_446340_flag_1_multi_8_0000_len_9039_3.
- ATP + Dihydropteroate + L-Glutamate → ADP + 7,8-Dihydrofolate + H+ + Phosphate in the cytosol. Dihydrofolate synthase (EC 6.3.2.12, 6.3.2.17), encoded by k141_63025_flag_1_multi_6_0000_len_2250_3.
- 7,8-Dihydrofolate + H+ + NADPH ⇌ NADP+ + 5,6,7,8-Tetrahydrofolate in the cytosol. Dihydrofolate reductase (EC 1.5.1.3), no gene assigned.
- Glyceraldehyde 3-phosphate + H+ + Pyruvate → CO2 + 1-deoxy-D-xylulose 5-phosphate in the cytosol. 1-deoxy-D-xylulose 5-phosphate synthase (EC 2.2.1.7), encoded by k141_161165_flag_1_multi_6_0000_len_15207_11.
- 1-deoxy-D-xylulose 5-phosphate + H+ + NADPH → 2-C-methyl-D-erythritol 4-phosphate + NADP+ in the cytosol. 1-deoxy-D-xylulose reductoisomerase (EC 1.1.1.267), encoded by k141_282326_flag_1_multi_7_0000_len_6306_3.
- 2-C-methyl-D-erythritol 4-phosphate + CTP + H+ → 4-(cytidine 5'-diphospho)-2-C-methyl-D-erythritol + Diphosphate in the cytosol. 2-C-methyl-D-erythritol 4-phosphate cytidylyltransferase (EC 2.7.7.60), encoded by k141_433879_flag_1_multi_6_0000_len_1817_2.
- 4-(cytidine 5'-diphospho)-2-C-methyl-D-erythritol + ATP → 2-phospho-4-(cytidine 5'-diphospho)-2-C-methyl-D-erythritol + ADP + H+ in the cytosol. 4-(cytidine 5'-diphospho)-2-C-methyl-D-erythritol kinase (EC 2.7.1.148), encoded by k141_430873_flag_1_multi_6_0000_len_17016_10.
- 2-phospho-4-(cytidine 5'-diphospho)-2-C-methyl-D-erythritol → 2-C-methyl-D-erythritol 2,4-cyclodiphosphate + CMP in the cytosol. 2-C-methyl-D-erythritol 2,4-cyclodiphosphate synthase (EC 4.6.1.12), encoded by k141_531676_flag_1_multi_7_0000_len_6743_1.
- 2-C-methyl-D-erythritol 2,4-cyclodiphosphate + NADH → 1-hydroxy-2-methyl-2-(E)-butenyl 4-diphosphate + H2O + NAD+ in the cytosol. 2C-methyl-D-erythritol 2,4 cyclodiphosphate dehydratase, encoded by k141_495513_flag_1_multi_5_0000_len_3353_3.
- 1-hydroxy-2-methyl-2-(E)-butenyl 4-diphosphate + H+ + NADH → Dimethylallyl diphosphate + H2O + NAD+ in the cytosol. 1-hydroxy-2-methyl-2-(E)-butenyl 4-diphosphate reductase (dmpp) (EC 1.17.1.2), encoded by k141_207986_flag_1_multi_7_0000_len_16548_1 or k141_325146_flag_1_multi_6_0000_len_7048_2 or k141_442802_flag_1_multi_7_0000_len_15083_5.
- Dimethylallyl diphosphate + Isopentenyl diphosphate → Geranyl diphosphate + Diphosphate in the cytosol. Dimethylallyltranstransferase (EC 2.5.1.1), encoded by k141_102801_flag_1_multi_6_0000_len_4975_3 or k141_161165_flag_1_multi_6_0000_len_15207_10 or k141_388255_flag_1_multi_6_2235_len_13851_13.
- Geranyl diphosphate + Isopentenyl diphosphate → Farnesyl diphosphate + Diphosphate in the cytosol. Geranyltranstransferase (EC 2.5.1.10), encoded by k141_102801_flag_1_multi_6_0000_len_4975_3 or k141_161165_flag_1_multi_6_0000_len_15207_10 or k141_388255_flag_1_multi_6_2235_len_13851_13.
- Farnesyl diphosphate + 5 Isopentenyl diphosphate → All-trans-Octaprenyl diphosphate + 5 Diphosphate in the cytosol. Octaprenyl pyrophosphate synthase (EC 2.5.1.90), encoded by k141_102801_flag_1_multi_6_0000_len_4975_3.
- 1,4-Dihydroxy-2-naphthoate + All-trans-Octaprenyl diphosphate → 2-Demethylmenaquinone 8 + CO2 + H+ + Diphosphate in the cytosol. 1,4-dihydroxy-2-naphthoate octaprenyltransferase, no gene assigned.
- 2-Demethylmenaquinone 8 + S-Adenosyl-L-methionine → S-Adenosyl-L-homocysteine + H+ + Menaquinone 8 in the cytosol. S-adenosylmethione:2-demethylmenaquinone methyltransferase, encoded by k141_111541_flag_1_multi_4_0000_len_4231_3.
- 1,4-Dihydroxy-2-naphthoate + H+ + All-trans-Octaprenyl diphosphate → 2-Demethylmenaquinol 8 + CO2 + Diphosphate in the cytosol. 1,4-dihydroxy-2-naphthoate octaprenyltransferase (EC 2.5.1.74), encoded by k141_375508_flag_1_multi_6_9959_len_24928_4 and k141_92679_flag_1_multi_4_0000_len_2611_1.
- 2-Demethylmenaquinol 8 + S-Adenosyl-L-methionine → S-Adenosyl-L-homocysteine + H+ + Menaquinol 8 in the cytosol. S-adenosylmethione:2-demthylmenaquinole methyltransferase (menaquinone 8) (EC 2.1.1.163), encoded by k141_111541_flag_1_multi_4_0000_len_4231_3 or k141_25091_flag_1_multi_6_0000_len_18035_2 or k141_341501_flag_1_multi_4_0000_len_6591_7 or k141_458506_flag_1_multi_7_0000_len_9902_1.
- Farnesyl diphosphate + 8 Isopentenyl diphosphate + H+ → 8 Diphosphate + Undecaprenyl diphosphate in the cytosol. Undecaprenyl diphosphate synthase (EC 2.5.1.31), encoded by k141_261741_flag_1_multi_5_0000_len_6933_4.
- 1-hydroxy-2-methyl-2-(E)-butenyl 4-diphosphate + H+ + NADH → H2O + Isopentenyl diphosphate + NAD+ in the cytosol. 1-hydroxy-2-methyl-2-(E)-butenyl 4-diphosphate reductase (ipdp) (EC 1.17.1.2), encoded by k141_207986_flag_1_multi_7_0000_len_16548_1 or k141_325146_flag_1_multi_6_0000_len_7048_2 or k141_442802_flag_1_multi_7_0000_len_15083_5.
- 1-deoxy-D-xylulose 5-phosphate + NAD+ + O-Phospho-4-hydroxy-L-threonine → CO2 + 2 H2O + H+ + NADH + Pyridoxine 5'-phosphate + Phosphate in the cytosol. Pyridoxine 5'-phosphate synthase, encoded by k141_507837_flag_1_multi_6_0000_len_14533_2 or k141_62244_flag_1_multi_6_0000_len_3125_2 or (k141_507837_flag_1_multi_6_0000_len_14533_2 and k141_62244_flag_1_multi_6_0000_len_3125_2).
- O2 + Pyridoxine 5'-phosphate → Hydrogen peroxide + Pyridoxal 5'-phosphate in the cytosol. Pyridoxine 5'-phosphate oxidase (EC 1.4.3.5), no gene assigned.
- ATP + L-Cysteine + 1-deoxy-D-xylulose 5-phosphate + L-Tyrosine → 4-Hydroxy-benzyl alcohol + 4-Methyl-5-(2-phosphoethyl)-thiazole + L-Alanine + AMP + CO2 + H2O + H+ + Diphosphate in the cytosol. Thiazole phosphate synthesis, encoded by k141_355051_flag_1_multi_6_0000_len_12856_5 or k141_521408_flag_1_multi_5_0000_len_4316_4 or k141_531182_flag_1_multi_6_0000_len_19020_9.
- 2-Methyl-4-amino-5-hydroxymethylpyrimidine diphosphate + 4-Methyl-5-(2-phosphoethyl)-thiazole + H+ → Diphosphate + Thiamin monophosphate in the cytosol. Thiamine-phosphate diphosphorylase (EC 2.5.1.3), no gene assigned.
- ATP + Thiamin monophosphate → ADP + Thiamine diphosphate in the cytosol. Thiamine-phosphate kinase (EC 2.7.4.16), encoded by k141_400545_flag_1_multi_6_0000_len_4425_3.
- ATP + L-Glutamate + TRNA (Glu) → AMP + L-Glutamyl-tRNA(Glu) + Diphosphate in the cytosol. Glutamyl-tRNA synthetase (EC 6.1.1.17, 6.1.1.24), encoded by k141_295202_flag_1_multi_6_0000_len_3435_4.
- L-Glutamyl-tRNA(Glu) + H+ + NADPH → L-Glutamate 1-semialdehyde + NADP+ + TRNA (Glu) in the cytosol. Glutamyl-tRNA reductase (EC 1.2.1.70), encoded by k141_414655_flag_1_multi_8_0000_len_9106_5.
- L-Glutamate 1-semialdehyde ⇌ 5-Amino-4-oxopentanoate in the cytosol. Glutamate-1-semialdehyde aminotransferase (EC 5.4.3.8), encoded by k141_33220_flag_1_multi_6_0000_len_9969_1 or k141_420689_flag_1_multi_7_0000_len_9719_5.
- 2 5-Amino-4-oxopentanoate → 2 H2O + H+ + Porphobilinogen in the cytosol. Porphobilinogen synthase (EC 4.2.1.24), encoded by k141_420689_flag_1_multi_7_0000_len_9719_8.
- H2O + 4 Porphobilinogen → Hydroxymethylbilane + 4 Ammonium in the cytosol. Hydroxymethylbilane synthase (EC 2.5.1.61, 4.3.1.8), encoded by k141_219222_flag_1_multi_4_0000_len_5370_4.
- Hydroxymethylbilane → H2O + Uroporphyrinogen III in the cytosol. Uroporphyrinogen-III synthase (EC 4.2.1.75), encoded by k141_190540_flag_1_multi_6_0000_len_14207_3 or k141_363020_flag_1_multi_6_0000_len_1711_2.
- 4 H+ + Uroporphyrinogen III → 4 CO2 + Coproporphyrinogen III in the cytosol. Uroporphyrinogen decarboxylase (uroporphyrinogen III) (EC 4.1.1.37), encoded by k141_25091_flag_1_multi_6_0000_len_18035_1 or k141_483975_flag_1_multi_7_0000_len_10599_13.
- Coproporphyrinogen III + 2 H+ + O2 → 2 CO2 + 2 H2O + Protoporphyrinogen IX in the cytosol. Coproporphyrinogen oxidase (O2 required) (EC 1.3.3.3), encoded by k141_321962_flag_1_multi_6_0000_len_7345_2 or k141_416050_flag_1_multi_7_0000_len_5884_4.
- 2 S-Adenosyl-L-methionine + Coproporphyrinogen III → 2 CO2 + 2 5'-Deoxyadenosine + 2 L-Methionine + Protoporphyrinogen IX in the cytosol. Oxygen Independent coproporphyrinogen-III oxidase (EC 1.3.98.3, 1.3.99.22), encoded by k141_11122_flag_1_multi_6_0000_len_12380_12.
- 5'-Deoxyadenosine + H2O → 5'-deoxyribose + Adenine in the cytosol. 5'-deoxyadenosine nuclosidase, no gene assigned.
- L-Glutamate + 2-Oxo-3-hydroxy-4-phosphobutanoate ⇌ 2-Oxoglutarate + O-Phospho-4-hydroxy-L-threonine in the cytosol. O-Phospho-4-hydroxy-L-threonine:2-oxoglutarate aminotransferase (EC 2.6.1.52), no gene assigned.
- 5-amino-1-(5-phospho-D-ribosyl)imidazole + H2O + NAD+ → 4-Amino-2-methyl-5-phosphomethylpyrimidine + 2 Formate + 3 H+ + NADH in the cytosol. 4-amino-2-methyl-5-phosphomethylpyrimidine synthetase, encoded by k141_272780_flag_1_multi_7_0000_len_12509_10.
- 4-Amino-2-methyl-5-phosphomethylpyrimidine + ATP → 2-Methyl-4-amino-5-hydroxymethylpyrimidine diphosphate + ADP in the cytosol. Phosphomethylpyrimidine kinase (EC 2.7.4.7), no gene assigned.
- L-Aspartate + H+ → Beta-Alanine + CO2 in the cytosol. Aspartate 1-decarboxylase (EC 4.1.1.11, 4.1.1.15), encoded by k141_273201_flag_1_multi_6_3018_len_31465_13.
- Beta-Alanine + ATP + (R)-Pantoate → AMP + H+ + (R)-Pantothenate + Diphosphate in the cytosol. Pantothenate synthase (EC 6.3.2.1), encoded by k141_264826_flag_1_multi_6_0000_len_4629_1.
- ATP + (R)-Pantothenate → D-4'-Phosphopantothenate + ADP + H+ in the cytosol. Pantothenate kinase (EC 2.7.1.33), encoded by k141_382896_flag_1_multi_6_0000_len_9603_1.
- D-4'-Phosphopantothenate + CTP + L-Cysteine → N-((R)-4-Phosphopantothenoyl)-L-cysteine + CMP + H+ + Diphosphate in the cytosol. Phosphopantothenate-cysteine ligase (EC 6.3.2.5), encoded by k141_56536_flag_1_multi_5_0000_len_8588_1.
- N-((R)-4-Phosphopantothenoyl)-L-cysteine + H+ → CO2 + Pantetheine 4'-phosphate in the cytosol. Phosphopantothenoylcysteine decarboxylase (EC 4.1.1.36), encoded by k141_56536_flag_1_multi_5_0000_len_8588_1.
- ATP + H+ + Pantetheine 4'-phosphate → Dephospho-CoA + Diphosphate in the cytosol. Pantetheine-phosphate adenylyltransferase (EC 2.7.7.3), encoded by k141_455299_flag_1_multi_7_0000_len_15034_17.
- ATP + Dephospho-CoA → ADP + CoA + H+ in the cytosol. Dephospho-CoA kinase (EC 2.7.1.24), encoded by k141_126996_flag_1_multi_8_0000_len_12950_6.
- Dethiobiotin + 2 Sulfur ⇌ Biotin + Hydrogen sulfide in the cytosol. Biotin synthase (EC 2.8.1.6), no gene assigned.
- S-Adenosyl-L-methionine + Dethiobiotin + Sulfur → Biotin + 5'-Deoxyadenosine + H+ + L-Methionine in the cytosol. Biotin synthase (EC 2.8.1.6), encoded by k141_77369_flag_1_multi_5_9960_len_14985_19.
- D-Ribulose 5-phosphate → 3,4-dihydroxy-2-butanone 4-phosphate + Formate in the cytosol. 3,4-Dihydroxy-2-butanone-4-phosphate synthase (EC 4.1.99.12), encoded by k141_490035_flag_1_multi_6_9909_len_6265_6.
- 4-(1-D-Ribitylamino)-5-aminouracil + 3,4-dihydroxy-2-butanone 4-phosphate → 6,7-Dimethyl-8-(1-D-ribityl)lumazine + 2 H2O + Phosphate in the cytosol. Riboflavin synthase (EC 2.5.1.78, 2.5.1.9), encoded by k141_126996_flag_1_multi_8_0000_len_12950_8 or (k141_126996_flag_1_multi_8_0000_len_12950_8 and k141_46181_flag_1_multi_7_0000_len_5731_8).
- 2 6,7-Dimethyl-8-(1-D-ribityl)lumazine → 4-(1-D-Ribitylamino)-5-aminouracil + Riboflavin C17H20N4O6 in the cytosol. Riboflavin synthase (EC 2.5.1.9), encoded by k141_126996_flag_1_multi_8_0000_len_12950_8 and k141_46181_flag_1_multi_7_0000_len_5731_8.
- ATP + Riboflavin C17H20N4O6 → ADP + FMN C17H19N4O9P + H+ in the cytosol. Riboflavin kinase (EC 2.7.1.26), encoded by k141_21661_flag_1_multi_7_0000_len_9142_7.
- ATP + FMN C17H19N4O9P + H+ → FAD + Diphosphate in the cytosol. FMN adenylyltransferase (EC 2.7.7.2), encoded by k141_21661_flag_1_multi_7_0000_len_9142_7.
- FMN C17H19N4O9P + H+ + NADH → Reduced FMN + NAD+ in the cytosol. FMN reductase (EC 1.5.1.-, 1.5.1.36, 1.5.1.39, 1.5.1.41, 1.5.1.42), encoded by k141_533866_flag_1_multi_6_0000_len_22193_20.
- FMN C17H19N4O9P + H+ + NADPH → Reduced FMN + NADP+ in the cytosol. FMN reductase (EC 1.5.1.-, 1.5.1.38, 1.5.1.39), encoded by k141_533866_flag_1_multi_6_0000_len_22193_20.
- D-Erythrose 4-phosphate + H2O + NAD+ ⇌ 4-Phospho-D-erythronate + 2 H+ + NADH in the cytosol. Erythrose 4-phosphate dehydrogenase (EC 1.2.1.72), encoded by k141_345986_flag_1_multi_7_0000_len_3537_1.
- 4-Phospho-D-erythronate + NAD+ ⇌ H+ + NADH + 2-Oxo-3-hydroxy-4-phosphobutanoate in the cytosol. Erythronate 4-phosphate (4per) dehydrogenase (EC 1.1.1.290), encoded by k141_359453_flag_1_multi_3_0000_len_6806_6.
- Fe2+ + Protoporphyrin → 2 H+ + Protoheme in the cytosol. Ferrochelatase (EC 4.99.1.1), encoded by k141_111139_flag_1_multi_6_0000_len_8754_8.
- ATP + GDP → AMP + H+ + Guanosine 3',5'-bis(diphosphate) in the cytosol. GDP diphosphokinase (EC 2.7.6.5), encoded by k141_413590_flag_1_multi_6_0000_len_4347_2.
- H2O + Guanosine 3',5'-bis(diphosphate) → GDP + Diphosphate in the cytosol. Guanosine-3',5'-bis(diphosphate) 3'-diphosphatase (EC 3.1.7.2), encoded by k141_413590_flag_1_multi_6_0000_len_4347_2.
- Reduced glutathione + H2O → Cys Gly + L-Glutamate in the periplasm. Glutathione hydralase (periplasmic) (EC 3.4.19.13), encoded by k141_414256_flag_1_multi_6_0000_len_2979_3.
- GTP + H2O → 2-Amino-4-hydroxy-6-(erythro-1,2,3-trihydroxypropyl)dihydropteridine triphosphate + Formate + H+ in the cytosol. GTP cyclohydrolase I (EC 3.5.4.16), no gene assigned.
- 2-Amino-4-hydroxy-6-(erythro-1,2,3-trihydroxypropyl)dihydropteridine triphosphate + H2O → Dihydroneopterin monophosphate + H+ + Diphosphate in the cytosol. Dihydroneopterin triphosphate pyrophosphatase (EC 3.6.1.67), encoded by k141_217874_flag_1_multi_4_0000_len_5728_4 or k141_66749_flag_1_multi_6_0000_len_8554_7 or k141_77599_flag_1_multi_4_0000_len_1871_1.
- Dihydroneopterin monophosphate + H2O → Dihydroneopterin + Phosphate in the cytosol. Dihydroneopterin monophosphate dephosphorylase (EC 3.6.1.-), encoded by k141_77599_flag_1_multi_4_0000_len_1871_1.
- Dihydroneopterin ⇌ 6-hydroxymethyl dihydropterin + Glycolaldehyde in the cytosol. Dihydroneopterin aldolase reversible (EC 4.1.2.25), no gene assigned.
- 6-hydroxymethyl dihydropterin + ATP → 6-hydroxymethyl-dihydropterin pyrophosphate + AMP + H+ in the cytosol. 6-hydroxymethyl-dihydropterin pyrophosphokinase (EC 2.7.6.3), encoded by k141_321962_flag_1_multi_6_0000_len_7345_8.
- GTP + 3 H2O → 2,5-Diamino-6-(ribosylamino)-4-(3H)-pyrimidinone 5'-phosphate + Formate + 2 H+ + Diphosphate in the cytosol. GTP cyclohydrolase II (25drapp) (EC 3.5.4.25), encoded by k141_490035_flag_1_multi_6_9909_len_6265_6.
- 2,5-Diamino-6-(ribosylamino)-4-(3H)-pyrimidinone 5'-phosphate + H2O + H+ → 5-Amino-6-(5'-phosphoribosylamino)uracil + Ammonium in the cytosol. Diaminohydroxyphosphoribosylaminopryrimidine deaminase (25drapp) (EC 3.5.4.26), encoded by k141_411691_flag_1_multi_6_0000_len_1974_1.
- 5-Amino-6-(5'-phosphoribosylamino)uracil + H+ + NADPH → 5-Amino-6-(5'-phosphoribitylamino)uracil + NADP+ in the cytosol. 5-amino-6-(5-phosphoribosylamino)uracil reductase (EC 1.1.1.193), encoded by k141_411691_flag_1_multi_6_0000_len_1974_1.
- 5-Amino-6-(5'-phosphoribitylamino)uracil + H2O → 4-(1-D-Ribitylamino)-5-aminouracil + Phosphate in the cytosol. Pyrimidine phosphatase (EC 3.1.3.-, 3.1.3.104), no gene assigned.
- ATP + GTP → AMP + Guanosine 3'-diphosphate 5'-triphosphate + H+ in the cytosol. GTP diphosphokinase (EC 2.7.6.5), encoded by k141_413590_flag_1_multi_6_0000_len_4347_2.
- Guanosine 3'-diphosphate 5'-triphosphate + H2O → GTP + Diphosphate in the cytosol. Guanosine 3'-diphosphate 5'-triphosphate 3'-diphosphatase (EC 3.1.7.2), encoded by k141_413590_flag_1_multi_6_0000_len_4347_2.
- 4-Amino-5-hydroxymethyl-2-methylpyrimidine + ATP → 4-Amino-2-methyl-5-phosphomethylpyrimidine + ADP + H+ in the cytosol. Hydroxymethylpyrimidine kinase (ATP) (EC 2.7.1.49), no gene assigned.
- Chorismate ⇌ Isochorismate in the cytosol. Isochorismate synthase (EC 5.4.4.2), no gene assigned.
- 3-Methyl-2-oxobutanoate + H2O + 5,10-Methylenetetrahydrofolate → 2-Dehydropantoate + 5,6,7,8-Tetrahydrofolate in the cytosol. 3-methyl-2-oxobutanoate hydroxymethyltransferase (EC 2.1.2.11), encoded by k141_105757_flag_1_multi_5_0000_len_2186_1.
- 2-Dehydropantoate + H+ + NADPH → NADP+ + (R)-Pantoate in the cytosol. 2-dehydropantoate 2-reductase (EC 1.1.1.169), no gene assigned.
- H2O + NAD+ → AMP + 2 H+ + NMN in the cytosol. NAD diphosphatase (EC 3.6.1.22, 3.6.1.9), encoded by k141_16791_flag_1_multi_6_0000_len_11343_3.
- ATP + H+ + NMN → NAD+ + Diphosphate in the cytosol. Nicotinamide-nucleotide adenylyltransferase (EC 2.7.7.1, 2.7.7.18), encoded by k141_337664_flag_1_multi_6_0000_len_5525_2.
- ATP + NAD+ → ADP + H+ + NADP+ in the cytosol. NAD kinase (EC 2.7.1.23), encoded by k141_351119_flag_1_multi_6_0000_len_4349_1.
- H2O + NAD+ → ADPribose + H+ + Nicotinamide in the cytosol. NAD nucleosidase (EC 3.2.2.5, 3.2.2.6, 3.5.1.-), no gene assigned.
- H2O + Nicotinamide → Nicotinate + Ammonium in the cytosol. Nicotinamidase (EC 3.5.1.19), encoded by k141_294895_flag_1_multi_7_0000_len_16968_11 or k141_95025_flag_1_multi_6_0000_len_6220_1.
- ATP + H2O + Nicotinate + 5-Phospho-alpha-D-ribose 1-diphosphate → ADP + Nicotinate D-ribonucleotide + Phosphate + Diphosphate in the cytosol. Nicotinic acid mononucleotide pyrophosphorylase (EC 6.3.4.21), encoded by k141_518884_flag_1_multi_6_0000_len_13704_2.
- ATP + Deamino-NAD+ + Ammonium → AMP + H+ + NAD+ + Diphosphate in the cytosol. NAD synthase (nh3) (EC 6.3.1.5, 6.3.5.1), encoded by k141_341501_flag_1_multi_4_0000_len_6591_6 or k141_403487_flag_1_multi_7_3420_len_9762_2.
- H2O + NMN → Phosphate + N Ribosylnicotinamide in the extracellular space. Nmn hydrolysis (EC 3.1.3.-, 3.1.3.5), encoded by k141_336662_flag_1_multi_7_0000_len_3910_3.
- Dihydroxyacetone phosphate + Iminoaspartate → 2 H2O + Phosphate + Quinolinate in the cytosol. Quinolinate synthase (EC 2.5.1.72), no gene assigned.
- 2 H+ + 5-Phospho-alpha-D-ribose 1-diphosphate + Quinolinate → CO2 + Nicotinate D-ribonucleotide + Diphosphate in the cytosol. Nicotinate-nucleotide diphosphorylase (carboxylating) (EC 2.4.2.19), encoded by k141_103088_flag_1_multi_6_0000_len_5222_3.
- 2-Succinyl-6-hydroxy-2,4-cyclohexadiene-1-carboxylate → H2O + O-Succinylbenzoate in the cytosol. O-succinylbenzoate-CoA synthase (EC 4.2.1.113), encoded by k141_164438_flag_1_multi_4_0000_len_2630_3.
- ATP + CoA + O-Succinylbenzoate → AMP + Diphosphate + O-Succinylbenzoyl-CoA in the cytosol. O-succinylbenzoate-CoA ligase (EC 6.2.1.26), encoded by k141_162638_flag_1_multi_7_0000_len_6717_4.
- H+ + O-Succinylbenzoyl-CoA → 1,4-dihydroxy-2-napthoyl-CoA + H2O in the cytosol. 1,4-dihydroxy-2-napthoyl-CoA synthase, no gene assigned.
- 1,4-dihydroxy-2-napthoyl-CoA + H2O → CoA + 1,4-Dihydroxy-2-naphthoate + H+ in the cytosol. 1,4-dihydroxy-2-napthoyl-CoA thioesterase, encoded by k141_3447_flag_1_multi_6_0000_len_7310_6.
- O-Succinylbenzoyl-CoA → CoA + 1,4-Dihydroxy-2-naphthoate in the cytosol. Naphthoate synthase (EC 4.1.3.36), no gene assigned.
- S-Adenosyl-L-methionine + NADPH + L-Tyrosine → P-Cresol + 5'-Deoxyadenosine + Dehydroglycine + H+ + L-Methionine + NADP+ in the cytosol. Tyrosine lyase (EC 4.1.99.19), encoded by k141_456785_flag_1_multi_2_0000_len_1590_1.